Inositol phosphate metabolism in Gardnerella vaginalis AMD
Subsystem of 682147.3 (emmamglass/Gardnerella_Pangenome), a genome-scale metabolic model of Gardnerella vaginalis AMD. It holds 3 reactions and 1 gene.
The model file names no subsystems; reactions are grouped by the subsystem or pathway that their identifiers have in BiGG, VMH, KEGG or MetaCyc, so a group may be only a fragment of its pathway.
Gene identifiers with a prefix, such as gva:HMPREF0424_0896, appear to be sequence matches in KEGG and can belong to other species.

1. 1D-myo-Inositol 1-phosphate phosphohydrolase (rxn30897_c), EC 3.1.3.25
   Inositol 1-phosphate + H2O => L-Inositol + Phosphate  (cytosol)
   Genes: gva:HMPREF0424_0896

2. CDPdiacylglycerol:myo-inositol 3-phosphatidyltransferase (rxn06046_c), EC 2.7.8.11
   L-Inositol + CDP-diacylglycerol <=> 1-Phosphatidyl-myo-inositol + CMP + H+  (cytosol)

3. 1D-myo-Inositol 4-phosphate phosphohydrolase (rxn28169_c), EC 3.1.3.25
   Inositol 4-phosphate + H2O => Phosphate + L-Inositol  (cytosol)
   Genes: gva:HMPREF0424_0896